One subsystem of AGORA2 Escherichia coli O104 H4 str 11 02913, a genome-scale metabolic model of Escherichia coli O104 H4 str 11 02913, version 2.01: 20 reactions and 41 genes.

- 2-Hydroxy-3-oxoadipate + Carbon dioxide ⇌ 2-Oxoglutarate + glyoxylate + proton in the cytosol. 2-Hydroxy-3-oxoadipate glyoxylate-lyase (carboxylating), encoded by BAE57_RS25365.
- 2 glyoxylate + proton → 2-Hydroxy-3-oxopropanoate + Carbon dioxide in the cytosol. glyoxalate carboligase (EC 4.1.1.47), encoded by BAE57_RS14790 or WP_001096878.1.
- 3-hydroxypyruvate ⇌ 2-Hydroxy-3-oxopropanoate in the cytosol. hydroxypyruvate isomerase (EC 5.3.1.22), encoded by BAE57_RS14795 or WP_000943556.1 or BAE57_RS01935.
- 2-Hydroxy-3-oxopropanoate + proton + Nicotinamide adenine dinucleotide - reduced → D-glycerate + Nicotinamide adenine dinucleotide in the cytosol. tartronate semialdehyde reductase irreversible, encoded by (WP_000765839.1 or BAE57_RS04515 or WP_001303675.1 or BAE57_RS14800) or (BAE57_RS04515 or WP_000765839.1 or BAE57_RS14800 or WP_001303675.1).
- ATP + D-glycerate → D-Glycerate 2-phosphate + ADP + proton in the cytosol. Glycerate Kinase (EC 2.7.1.165, 2.7.1.31), encoded by WP_000789751.1 or BAE57_RS20815 or BAE57_RS26245.
- 2-Hydroxy-3-oxopropanoate + proton + Nicotinamide adenine dinucleotide phosphate - reduced ⇌ D-glycerate + Nicotinamide adenine dinucleotide phosphate in the cytosol. tartronate semialdehyde reductase, NADP (EC 1.1.1.60), encoded by (WP_000765839.1 or BAE57_RS04515 or WP_001303675.1 or BAE57_RS14800) or (WP_000765839.1 or BAE57_RS04515 or WP_001303675.1 or BAE57_RS14800).
- glyoxylate + Water + Nicotinamide adenine dinucleotide → 2 proton + Nicotinamide adenine dinucleotide - reduced + oxalate(2-) in the cytosol. Glyoxylate Oxidase, encoded by WP_000115944.1 or WP_000183978.1 or WP_000153502.1 or WP_001075711.1.
- Coenzyme A + proton + L-malate ⇌ Acetyl-CoA + glyoxylate + Water in the cytosol. Glyoxylate synthase, reversible (EC 2.3.3.9), encoded by 1240774.3.1940_44.peg or 1240774.3.772_45.peg.
- Formate + Nicotinamide adenine dinucleotide → Carbon dioxide + Nicotinamide adenine dinucleotide - reduced in the cytosol. Formate Dehydrogenase (EC 1.2.1.2), encoded by BAE57_RS19745 or (BAE57_RS19730 or BAE57_RS19735) or BAE57_RS19740 or BAE57_RS19875 or (BAE57_RS08975 or BAE57_RS08970) or BAE57_RS08960 or BAE57_RS08965 or BAE57_RS08980.
- glycolaldehyde + Water + Nicotinamide adenine dinucleotide ⇌ glycolate + 2 proton + Nicotinamide adenine dinucleotide - reduced in the cytosol. Glycolaldehyde dehydrogenase (EC 1.2.1.21), encoded by BAE57_RS19435.
- glycolate + O2 → glyoxylate + Hydrogen peroxide in the cytosol. Glycolate oxidase (EC 1.1.3.15), encoded by WP_000026117.1 or (unknown gene and BAE57_RS03745).
- glycolate + Ubiquinone-8 → glyoxylate + Ubiquinol-8 in the cytosol. Glycolate oxidase (EC 1.1.3.15), encoded by BAE57_RS03740 and BAE57_RS03745 and BAE57_RS03735.
- glycolate + Menaquinone 8 → glyoxylate + Menaquinol 8 in the cytosol. Glycolate oxidase (EC 1.1.3.15), encoded by BAE57_RS03745 and BAE57_RS03735 and BAE57_RS03740.
- 2-Demethylmenaquinone 8 + glycolate → 2-Demethylmenaquinol 8 + glyoxylate in the cytosol. Glycolate oxidase (EC 1.1.3.15), encoded by BAE57_RS03740 and BAE57_RS03745 and BAE57_RS03735.
- proton + (S)-lactaldehyde + Nicotinamide adenine dinucleotide - reduced ⇌ (S)-propane-1,2-diol + Nicotinamide adenine dinucleotide in the cytosol. lacaldehyde reductase (S-propane-1,2-diol forming) (EC 1.1.1.77), encoded by (WP_000013588.1 or BAE57_RS02270) or (BAE57_RS02270 or WP_000013588.1).
- 2-phosphonatoglycolate(3-) + Water → glycolate + hydrogenphosphate in the cytosol. Phosphoglycolate Phosphatase (EC 3.1.3.18), encoded by WP_000032688.1 or BAE57_RS05755.
- proton + L-tartrate → Carbon dioxide + D-glycerate in the cytosol. (R,R)-tartrate carboxy-lyase (D-glycerate-forming), irreversible, encoded by BAE57_RS22440 and BAE57_RS22440.
- L-tartrate → Water + Oxaloacetate in the cytosol. L(+)-tartrate dehydratase (EC 4.2.1.32), encoded by BAE57_RS04190 or BAE57_RS04185.
- Nicotinamide adenine dinucleotide + L-tartrate ⇌ proton + Nicotinamide adenine dinucleotide - reduced + Oxaloglycolate in the cytosol. tartrate dehydrogenase (EC 1.1.1.93), encoded by (BAE57_RS22440 and BAE57_RS22440) or BAE57_RS22440.
- Nicotinamide adenine dinucleotide + meso-Tartrate ⇌ proton + Nicotinamide adenine dinucleotide - reduced + Oxaloglycolate in the cytosol. meso-Tartaric acid:NAD+ oxidoreductase (EC 1.1.1.93), encoded by (BAE57_RS22440 and BAE57_RS22440) or BAE57_RS22440.

Genes: BAE57_RS25365, BAE57_RS19745, BAE57_RS19730, BAE57_RS19735, BAE57_RS19740, BAE57_RS19875, BAE57_RS08975, BAE57_RS08970, BAE57_RS08960, BAE57_RS08965, BAE57_RS08980, BAE57_RS19435, BAE57_RS14790, WP_001096878.1, WP_000115944.1, WP_000183978.1, WP_000153502.1, WP_001075711.1, 1240774.3.1940_44.peg, 1240774.3.772_45.peg, WP_000789751.1, BAE57_RS20815, BAE57_RS26245, WP_000026117.1, BAE57_RS03745, BAE57_RS03740, BAE57_RS03735, BAE57_RS14795, WP_000943556.1, BAE57_RS01935, WP_000013588.1, BAE57_RS02270, WP_000032688.1, BAE57_RS05755, BAE57_RS22440, BAE57_RS04190, BAE57_RS04185, WP_000765839.1, BAE57_RS04515, WP_001303675.1, BAE57_RS14800

Subsystem: Glyoxylate and dicarboxylate metabolism